Valine, leucine and isoleucine biosynthesis in Flavobacterium psychrophilum JIP02/86
Subsystem of KBase model GCF_000064305.2, a genome-scale metabolic model of Flavobacterium psychrophilum JIP02/86. It holds 5 reactions and 3 genes.
The model file names no subsystems; reactions are grouped by the subsystem or pathway that their identifiers have in BiGG, VMH, KEGG or MetaCyc, so a group may be only a fragment of its pathway.

reaction | equation | compartment | EC | gene rule | PMID
rxn03436_c0: (S)-2-Aceto-2-hydroxybutanoate:NADP+ oxidoreductase (isomerizing) | 2-Aceto-2-hydroxybutanoate ⇌ (R)-3-Hydroxy-3-methyl-2-oxopentanoate | cytosol | 1.1.1.86, 5.4.99.3 | FP0446 | -
rxn03435_c0: (R)-2,3-Dihydroxy-3-methylpentanoate:NADP+ oxidoreductase (isomerizing) | NADP + 2,3-Dihydroxy-3-methylvalerate ⇌ NADPH + H+ + (R)-3-Hydroxy-3-methyl-2-oxopentanoate | cytosol | 1.1.1.86 | FP0446 | -
rxn01573_c0: L-Isoleucine:NAD+ oxidoreductase(deaminating) | H2O + NAD + L-Isoleucine ⇌ NADH + NH3 + H+ + 3MOP | cytosol | 1.4.1.9 | FP0533 | -
rxn03437_c0: (R)-2,3-Dihydroxy-3-methylpentanoate hydro-lyase | 2,3-Dihydroxy-3-methylvalerate → H2O + 3MOP | cytosol | 4.2.1.9 | FP0449 | -
rxn03068_c0: (R)-2,3-Dihydroxy-3-methylbutanoate:NADP+ oxidoreductase (isomerizing) | NADP + 2,3-Dihydroxy-isovalerate ⇌ NADPH + H+ + 2-Oxo-3-hydroxyisovalerate | cytosol | 1.1.1.86 | FP0446 | -

Genes: FP0446, FP0533, FP0449